Pyrimidine synthesis in Vibrio fluvialis I21563
Subsystem of AGORA2 Vibrio fluvialis I21563, a genome-scale metabolic model of Vibrio fluvialis I21563, version 2.01. It holds 24 reactions and 22 genes.

- 2 ATP + L-glutamine + Water + Bicarbonate → 2 ADP + Carbamoyl phosphate + L-glutamate + 2 proton + hydrogenphosphate in the cytosol. Carbamoyl-Phosphate Synthase (Glutamine-Hydrolysing) (EC 6.3.5.5), encoded by g.210315.CDS.3715.
- L-aspartate + Carbamoyl phosphate → N-Carbamoyl-L-aspartate + proton + hydrogenphosphate in the cytosol. aspartate carbamoyltransferase (EC 2.1.3.2), encoded by ((g.210315.CDS.244 or g.210315.CDS.411)) or ((g.210315.CDS.525 or g.210315.CDS.569)).
- (S)-dihydroorotate + Water ⇌ N-Carbamoyl-L-aspartate + proton in the cytosol. Dihydroorotase (EC 3.5.2.3), encoded by ((g.210315.CDS.357)) or ((g.210315.CDS.2353)).
- ATP + L-glutamine + Water + UTP → ADP + CTP + L-glutamate + 2 proton + hydrogenphosphate in the cytosol. CTP Synthase (Glutamine) (EC 6.3.4.2), encoded by ((g.210315.CDS.3715)) or ((g.210315.CDS.879)).
- (S)-dihydroorotate + Ubiquinone-8 → Orotate + Ubiquinol-8 in the cytosol. dihydoorotic acid dehydrogenase (quinone8) (EC 1.3.5.2), encoded by g.210315.CDS.1961.
- Orotate + 5-Phospho-alpha-D-ribose 1-diphosphate → Orotidine 5-phosphate + Diphosphate in the cytosol. Orotidine-5-phosphate pyrophosphate phosphoribosyltransferase (EC 2.4.2.10), encoded by g.210315.CDS.2231.
- proton + Orotidine 5-phosphate → Carbon dioxide + UMP in the cytosol. Orotidine-5-Phosphate Decarboxylase (EC 4.1.1.23), encoded by g.210315.CDS.997.
- (S)-dihydroorotate + Menaquinone 8 → Menaquinol 8 + Orotate in the cytosol. dihydroorotic acid (menaquinone-8) (EC 1.3.5.2), encoded by g.210315.CDS.1961.
- GTP + Thymidine → dTMP + GDP + proton in the cytosol. thymidine kinase GTPThymidine (EC 2.7.1.21), no gene assigned.
- ATP + Uridine → ADP + proton + UMP in the cytosol. Uridine Kinase (ATP:Uridine) (EC 2.7.1.213, 2.7.1.48), encoded by g.210315.CDS.2739.
- Cytidine + dCTP → CMP + dCDP + proton in the cytosol. cytidine kinase (dCTP:Cytidine) (EC 2.7.1.48), encoded by g.210315.CDS.2739.
- Cytidine + dUTP → CMP + dUDP + proton in the cytosol. cytidine kinase (dUTP:Cytidine) (EC 2.7.1.48), encoded by g.210315.CDS.2739.
- Cytidine + dATP → CMP + dADP + proton in the cytosol. cytidine kinase (dATP:Cytidine) (EC 2.7.1.48), encoded by g.210315.CDS.2739.
- Cytidine + dGTP → CMP + dGDP + proton in the cytosol. cytidine kinase (dGTP:Cytidine) (EC 2.7.1.48), encoded by g.210315.CDS.2739.
- Cytidine + dTTP → CMP + dTDP + proton in the cytosol. cytidine kinase (dTTP:Cytidine) (EC 2.7.1.48), encoded by g.210315.CDS.2739.
- GTP + Uridine → GDP + proton + UMP in the cytosol. uridine kinase (GTP:Uridine) (EC 2.7.1.48), encoded by g.210315.CDS.2739.
- ITP(3-) + Uridine → proton + IDP(3-) + UMP in the cytosol. uridine kinase (ITP:Uridine) (EC 2.7.1.48), encoded by g.210315.CDS.2739.
- Uridine + UTP → proton + UDP + UMP in the cytosol. uridine kinase (UTP:Uridine) (EC 2.7.1.48), encoded by g.210315.CDS.2739.
- dCTP + Uridine → dCDP + proton + UMP in the cytosol. uridine kinase (dCTP:Uridine) (EC 2.7.1.48), encoded by g.210315.CDS.2739.
- dUTP + Uridine → dUDP + proton + UMP in the cytosol. uridine kinase (dUTP:Uridine) (EC 2.7.1.48), encoded by g.210315.CDS.2739.
- dATP + Uridine → dADP + proton + UMP in the cytosol. uridine kinase (dATP:Uridine) (EC 2.7.1.48), encoded by g.210315.CDS.2739.
- dGTP + Uridine → dGDP + proton + UMP in the cytosol. uridine kinase (dGTP:Uridine) (EC 2.7.1.48), encoded by g.210315.CDS.2739.
- dTTP + Uridine → dTDP + proton + UMP in the cytosol. uridine kinase (dTTP:Uridine) (EC 2.7.1.48), encoded by g.210315.CDS.2739.
- alpha-D-Ribose 5-phosphate + uracil ⇌ Water + Pseudouridine 5-phosphate in the cytosol. yUMP synthetase (EC 4.2.1.70), encoded by ((g.210315.CDS.2733) and (g.210315.CDS.938)) or ((g.210315.CDS.549) and (g.210315.CDS.921) and (g.210315.CDS.2564) and (g.210315.CDS.3049) and (g.210315.CDS.54 or g.210315.CDS.1816) and (g.210315.CDS.877 or g.210315.CDS.1067)).